Arginine and proline metabolism in Bacillus cereus BAG5X12 1
Subsystem of AGORA2 Bacillus cereus BAG5X12 1, a genome-scale metabolic model of Bacillus cereus BAG5X12 1, version 2.01. It holds 49 reactions and 94 genes.

1. 5-deoxyadenosine nuclosidase (5DOAN)
   5-Deoxyadenosine + H2O -> 5-deoxyribose + Adenine  (cytosol)

2. acetylornithine transaminase (ACOTA), EC 2.6.1.11
   N(2)-acetyl-L-ornithine + 2-Oxoglutarate <-> 2-acetamido-5-oxopentanoate + L-glutamate  (cytosol)
   Genes: 1053190.3.803_7.peg

3. glutamate 5-kinase (GLU5K), EC 2.7.2.11
   ATP + L-glutamate -> ADP + L-Glutamate 5-phosphate  (cytosol)
   Genes: 1053190.3.1928.peg

4. Glutamate-5-semialdehyde dehydrogenase, reversible (G5SDr), EC 1.2.1.41
   L-Glutamate 5-phosphate + H+ + NADPH <-> L-Glutamate 5-semialdehyde + NADP+ + phosphate  (cytosol)
   Genes: 1053190.3.1929.peg

5. ornithine transacetylase (ORNTAC), EC 2.3.1.35
   N(2)-acetyl-L-ornithine + L-glutamate <-> N-acetyl-L-glutamate(2-) + Ornithine  (cytosol)
   Genes: 1053190.3.2668_17.peg

6. acetylglutamate kinase (ACGK), EC 2.7.2.8
   N-acetyl-L-glutamate(2-) + ATP -> N-acetyl-L-gamma-glutamyl phosphate(3-) + ADP  (cytosol)
   Genes: 1053190.3.804_19_1.peg

7. L-Arginine:glycine amidinotransferase (ARGAMDTR)
   4-Aminobutanoate + L-arginine <-> 4-Guanidinobutanoate + Ornithine  (cytosol)
   Genes: IEG_RS07950 or WP_000667676.1 or IEG_RS20940

8. 4-Guanidinobutanoate amidinohydrolase (4GBTAH)
   4-Guanidinobutanoate + H2O <-> 4-Aminobutanoate + Urea  (cytosol)
   Genes: IEG_RS02350

9. urease (UREA), EC 3.5.1.5
   H2O + 2 H+ + Urea -> CO2 + 2 Ammonium  (cytosol)
   Genes: (IEG_RS06605 and IEG_RS06610 and IEG_RS06615) or ((WP_000594928.1 or IEG_RS06630) and (WP_000841915.1 or IEG_RS06635) and (WP_000946573.1 or IEG_RS06625) and (WP_000582806.1 or IEG_RS06620))

10. ornithine cyclodeaminase (ORNCD), EC 4.3.1.12
   Ornithine -> Ammonium + L-proline  (cytosol)
   Genes: 1053190.3.3948.peg

11. L-ProlineNADP+ 5-oxidoreductase (P5CRyr), EC 1.5.1.2
   NADP+ + L-proline <-> 1-Pyrroline-5-carboxylate + 2 H+ + NADPH  (cytosol)
   Genes: (IEG_RS04130 or WP_000956279.1 or WP_000027253.1 or IEG_RS09740 or IEG_RS09005 or WP_001041293.1 or WP_000360729.1 or IEG_RS27280) or IEG_RS03155

12. L-Proline,2-oxoglutarate:oxygen oxidoreductase (4-hydroxylating) (PAOOX), EC 1.14.11.2
   2-Oxoglutarate + O2 + L-proline -> trans-4-hydroxy-L-proline + CO2 + Succinate  (cytosol)
   Genes: IEG_RS03625

13. trans-4-Hydroxy-L-proline 2-epimerase (4HPROI), EC 5.1.1.8
   trans-4-hydroxy-L-proline <-> cis-4-Hydroxy-D-proline  (cytosol)
   Genes: IEG_RS10475

14. cis-4-Hydroxy-D-proline:oxygen oxidoreductase (deaminating) (4HPROOX), EC 1.4.3.3
   cis-4-Hydroxy-D-proline + O2 -> 1-Pyrroline-4-hydroxy-2-carboxylate + Hydrogen peroxide + H+  (cytosol)
   Genes: IEG_RS10470

15. 1-Pyrroline-4-hydroxy-2-carboxylate aminohydrolase (decyclizing) (1P4H2CBXLAH), EC 3.5.4.22
   1-Pyrroline-4-hydroxy-2-carboxylate + H2O + H+ <-> 2,5-Dioxopentanoate + Ammonium  (cytosol)
   Genes: IEG_RS10485 or (IEG_RS07900 or IEG_RS04260)

16. Proline dehydrogenase (trans-4-Hydroxy-L-proline) (PROD3), EC 1.5.99.8
   trans-4-hydroxy-L-proline + FAD <-> L-1-Pyrroline-3-hydroxy-5-carboxylate + FADH2 + H+  (cytosol)
   Genes: IEG_RS23300 or IEG_RS26700

17. L-ProlineNAD+ 5-Oxidoreductase (PRO1x), EC 1.5.1.2, 1.5.99.8
   NAD+ + L-proline -> 1-Pyrroline-5-carboxylate + 2 H+ + NADH  (cytosol)
   Genes: IEG_RS09740 or IEG_RS09005 or WP_000027253.1 or WP_000956279.1 or IEG_RS27280 or WP_000360729.1 or WP_001041293.1 or IEG_RS04130

18. Proline Dehydrogenase (PROD2), EC 1.5.-.-, 1.5.99.8
   FAD + L-proline -> 1-Pyrroline-5-carboxylate + FADH2 + H+  (cytosol)
   Genes: IEG_RS26700 or IEG_RS23300

19. proline racemase (PROLR), EC 5.1.1.4
   L-proline <-> D-proline  (cytosol)
   Genes: (WP_001025581.1 or WP_000868741.1) or IEG_RS10475

20. ornithine transaminase (ORNTA), EC 2.6.1.13
   2-Oxoglutarate + Ornithine -> L-Glutamate 5-semialdehyde + L-glutamate  (cytosol)
   Genes: IEG_RS18520

21. Adenosylmethionine Decarboxylase (ADMDC), EC 4.1.1.50
   S-Adenosyl-L-methionine + H+ -> S-Adenosylmethioninamine + CO2  (cytosol)
   Genes: IEG_RS01935

22. allophanate hydrolase (ALPHNH), EC 3.5.1.54
   Allophanate + H2O + 3 H+ -> 2 CO2 + 2 Ammonium  (cytosol)
   Genes: IEG_RS09265 and IEG_RS09260

23. amidase (AMID), EC 3.5.1.4
   4-Guanidinobutanamide + H2O -> 4-Guanidinobutanoate + Ammonium  (cytosol)
   Genes: IEG_RS04655

24. amidase (AMID2), EC 3.5.1.4
   H2O + 2-Phenylacetamide -> Ammonium + phenylacetate  (cytosol)
   Genes: IEG_RS04655

25. amidase (AMID4), EC 3.5.1.4
   Acetamide + H2O -> Acetate + Ammonium  (cytosol)
   Genes: IEG_RS04655

26. amidase (AMID5), EC 3.5.1.4
   Acrylamide + H2O -> acrylate + Ammonium  (cytosol)
   Genes: IEG_RS04655

27. Arginine deiminase (ARGDA), EC 3.5.3.6
   L-arginine + H2O -> L-citrulline + Ammonium  (cytosol)
   Genes: (IEG_RS22265 or WP_000682331.1) or (IEG_RS22265 or WP_000682331.1)

28. arginine decarboxylase (ARGDC), EC 4.1.1.19
   L-arginine + H+ -> agmatinium(2+) + CO2  (cytosol)
   Genes: IEG_RS05030 or WP_000084898.1 or WP_001075296.1

29. agmatinase (AGMT), EC 3.5.3.11
   agmatinium(2+) + H2O -> Putrescine + Urea  (cytosol)
   Genes: IEG_RS25025 or WP_001209831.1

30. Spermidine:putrescine 4-aminobutyltransferase (PSCNABT)
   Putrescine + Spermidine <-> trimethylenediaminium + Homospermidine  (cytosol)
   Genes: (IEG_RS03520 or WP_000103894.1) or WP_000504780.1

31. Putrescine:putrescine 4-aminobutyltransferase (ammonia-forming) (PTRCABT)
   2 Putrescine <-> Homospermidine + Ammonium  (cytosol)
   Genes: IEG_RS03520 or WP_000103894.1

32. Carbamate kinase (CBMKr), EC 2.7.2.2
   ATP + CO2 + Ammonium <-> ADP + Carbamoyl phosphate + 2 H+  (cytosol)
   Genes: IEG_RS22250 or WP_000113948.1

33. N-acetylornithine carbamoyltransferase (ACOCT), EC 2.1.3.9
   N(2)-acetyl-L-ornithine + Carbamoyl phosphate -> N-Acetyl-L-citrulline + phosphate  (cytosol)
   Genes: WP_000019783.1 or IEG_RS07940 or IEG_RS06375 or WP_000193046.1

34. Creatinine iminohydrolase (CRTNIH)
   creatinine + H2O + H+ <-> N-Methylhydantoin + Ammonium  (cytosol)
   Genes: IEG_RS07895 or IEG_RS04250

35. L-Erythro-4-Hydroxyglutamate:2-Oxoglutarate Aminotransferase (EHGLAT), EC 2.6.1.1
   2-Oxoglutarate + erythro-4-hydroxy-L-glutamate(1-) -> 4-hydroxy-2-oxoglutarate(2-) + L-glutamate  (cytosol)
   Genes: IEG_RS09390 or WP_000761560.1 or IEG_RS16525 or IEG_RS14715 or IEG_RS26705 or IEG_RS06055

36. gamma-glutamyl-gamma aminobutyric acid dehydrogenase (GGGABADr), EC 1.2.1.-
   gamma-glutamyl-gamma-butyraldehyde + H2O + NADP+ <-> gamma-glutamyl-gamma aminobutyric acid + 2 H+ + NADPH  (cytosol)
   Genes: IEG_RS05830 or WP_000414846.1 or WP_000591702.1 or IEG_RS12860

37. gamma-glutamyl-gamma-aminobutyric acid hydrolase (GGGABAH), EC 3.5.1.94
   gamma-glutamyl-gamma aminobutyric acid + H2O -> 4-Aminobutanoate + L-glutamate  (cytosol)
   Genes: WP_002103705.1

38. Gamma-glutamyl-gamma aminobutyric acid dehydrogenase, NAD (GGGABARr), EC 1.2.1.-
   gamma-glutamyl-gamma-butyraldehyde + H2O + NAD+ <-> gamma-glutamyl-gamma aminobutyric acid + 2 H+ + NADH  (cytosol)
   Genes: IEG_RS05830 or IEG_RS12860 or WP_000591702.1 or WP_000414846.1

39. Glutathionylspermidine synthetase (GSPMDS), EC 6.3.1.8
   ATP + Reduced glutathione + Spermidine -> ADP + Glutathionylspermidine + H+ + phosphate  (cytosol)
   Genes: WP_000287883.1

40. S-Adenosyl-L-methionine:[myelin-basic-protein]-arginine N-omega methyltransferase (MBPAOMT)
   S-Adenosyl-L-methionine + [Myeline basic protein] L-arginine <-> S-Adenosyl-L-homocysteine + H+ + [Myeline basic protein] N(omega)-methyl-L-arginine  (cytosol)
   Genes: WP_000649684.1

41. methylthioadenosine nucleosidase (MTAN), EC 3.2.2.16
   5-Methylthioadenosine + H2O -> 5-Methylthio-D-ribose + Adenine  (cytosol)
   Genes: (IEG_RS02935 or IEG_RS12120 or IEG_RS10310 or IEG_RS10315) and (WP_001987381.1 or IEG_RS02935 or IEG_RS12120 or IEG_RS10315 or IEG_RS10310 or WP_000859286.1)

42. 5-methylthioribose kinase (MTRK), EC 2.7.1.100
   5-Methylthio-D-ribose + ATP -> 5-Methylthio-5-deoxy-D-ribose 1-phosphate + ADP + H+  (cytosol)
   Genes: (IEG_RS22405 or IEG_RS04660) or (WP_000033224.1 or WP_000542674.1)

43. 5-Methylthioribose-1-Phosphate Isomerase (MTRI), EC 5.3.1.23
   5-Methylthio-5-deoxy-D-ribose 1-phosphate <-> 5-Methylthio-5-deoxy-D-ribulose 1-phosphate  (cytosol)
   Genes: IEG_RS22400 or IEG_RS04665

44. 5-Methylthio-5-Deoxy-D-Ribulose 1-Phosphate Dehydratase (MDRPD), EC 4.2.1.109
   5-Methylthio-5-deoxy-D-ribulose 1-phosphate -> 2,3-diketo-5-methylthio-1-phosphopentane + H2O  (cytosol)
   Genes: IEG_RS04635 or WP_000811347.1

45. Nitric Oxide Synthase (Intermediate Forming) (NOS1), EC 1.14.13.39
   L-arginine + H+ + NADPH + O2 -> H2O + NADP+ + N-(omega)-Hydroxyarginine  (cytosol)
   Genes: WP_000047625.1 or IEG_RS25400

46. N-(omega)-Hydroxyarginine,NADPH:oxygen oxidoreductase (nitric-oxide-forming) (NWHARGOX), EC 1.14.13.165
   NADPH + 2 N-(omega)-Hydroxyarginine + 2 O2 -> 2 L-citrulline + 2 H2O + H+ + NADP+ + 2 Nitric oxide  (cytosol)
   Genes: IEG_RS25400 or WP_000047625.1

47. Succinylarginine dihydrolase (SADH), EC 2.6.1.69
   2 H2O + 2 H+ + N2-Succinyl-L-arginine -> CO2 + 2 Ammonium + N2-Succinyl-L-ornithine  (cytosol)
   Genes: WP_000682331.1 or IEG_RS22265

48. Spermidine acetyltransferase (SPMDAT1), EC 2.3.1.57
   Acetyl-CoA + Spermidine -> N(1)-acetylspermidinium(2+) + CoA + H+  (cytosol)
   Genes: IEG_RS23645 or WP_001071092.1

49. Spermidine acetyltransferase (N8) (SPMDAT2), EC 2.3.1.57, 2.6.1.29
   Acetyl-CoA + Spermidine -> CoA + H+ + N(8)-acetylspermidinium(2+)  (cytosol)
   Genes: IEG_RS23645 or WP_001071092.1